One subsystem of KBase model GCF_000020485.1, a genome-scale metabolic model of Halothermothrix orenii H 168: 3 reactions and 4 genes.
The model file names no subsystems; reactions are grouped by the subsystem or pathway that their identifiers have in BiGG, VMH, KEGG or MetaCyc, so a group may be only a fragment of its pathway.

1. 2-phenylacetamide amidohydrolase, EC 3.5.1.4
   H2O + H+ + 2-Phenylacetamide <=> NH3 + PACT  (cytosol)
   Genes: HORE_RS11895

2. acetaldehyde:NAD+ oxidoreductase (CoA-acetylating), EC 1.2.1.10
   NAD + CoA + Acetaldehyde <=> NADH + Acetyl-CoA + H+  (cytosol)
   Genes: HORE_RS01170

3. L-Phenylalanine:2-oxoglutarate aminotransferase, EC 2.6.1.1, 2.6.1.5, 2.6.1.57
   2-Oxoglutarate + L-Phenylalanine <=> L-Glutamate + Phenylpyruvate  (cytosol)
   Genes: HORE_RS01040 and HORE_RS01075

Subsystem: Phenylalanine metabolism